A KEGG organism pathway
Organism: Terricaulis silvestris (Prokaryotes > Bacteria > Alphaproteobacteria > Terricaulis)
The steps and any description are KEGG's general ones. This genome's genes are matched to them by orthology.

[Reactions]
  2-Hydroxymuconate <=> gamma-Oxalocrotonate (R03966, EC 5.3.2.6). Catalysed by 4-oxalocrotonate tautomerase: DSM104635_03546.
  2-Hydroxy-2,4-pentadienoate => 4-Hydroxy-2-oxopentanoate. 2-Hydroxy-2,4-pentadienoate + H2O <=> 4-Hydroxy-2-oxopentanoate (R02601, EC 4.2.1.80). Catalysed by 2-keto-4-pentenoate hydratase: mhpD (DSM104635_03438).
  2-Hydroxy-5-methyl-cis,cis-muconate <=> 2-Oxo-5-methyl-cis-muconate (R05389, EC 5.3.2.6). Catalysed by 4-oxalocrotonate tautomerase: DSM104635_03546.
  trans-Cinnamate => cis-3-(3-Carboxyethenyl)-3,5-cyclohexadiene-1,2-diol. trans-Cinnamate + Oxygen + NADH + H+ <=> cis-3-(3-Carboxyethenyl)-3,5-cyclohexadiene-1,2-diol + NAD+ (R06783, EC 1.14.12.19). Catalysed by 3-phenylpropionate/trans-cinnamate dioxygenase ferredoxin reductase component: thcD (DSM104635_03517).
  2-Hydroxycyclohexane-1-carbonyl-CoA => 2-Oxocyclohexane-1-carbonyl-CoA. 2-Hydroxycyclohexane-1-carbonyl-CoA + NAD+ <=> 2-Oxocyclohexane-1-carbonyl-CoA + NADH + H+ (R05582, EC 1.1.1.-). Catalysed by 2-hydroxycyclohexanecarboxyl-CoA dehydrogenase: fabG_2 (DSM104635_00487), fabG_9 (DSM104635_03025).
  3,4-Dihydroxybenzoate => 3-Carboxy-cis,cis-muconate. 3,4-Dihydroxybenzoate + Oxygen <=> 3-Carboxy-cis,cis-muconate (R01631, EC 1.13.11.3). Catalysed by protocatechuate 3,4-dioxygenase, beta subunit: pcaH (DSM104635_00766).
  2-Carboxy-2,5-dihydro-5-oxofuran-2-acetate => 2-Oxo-2,3-dihydrofuran-5-acetate. 2-Carboxy-2,5-dihydro-5-oxofuran-2-acetate <=> 2-Oxo-2,3-dihydrofuran-5-acetate + CO2 (R03470, EC 4.1.1.44). Catalysed by 4-carboxymuconolactone decarboxylase: DSM104635_03213.
  epsilon-Caprolactone => 6-Hydroxyhexanoic acid. epsilon-Caprolactone + H2O <=> 6-Hydroxyhexanoic acid (R03751, EC 3.1.1.17). Catalysed by gluconolactonase: gnl_1 (DSM104635_01762), gnl_2 (DSM104635_02760).
  Phenylpropanoate => cis-3-(Carboxy-ethyl)-3,5-cyclo-hexadiene-1,2-diol. Phenylpropanoate + Oxygen + NADH + H+ <=> cis-3-(Carboxy-ethyl)-3,5-cyclo-hexadiene-1,2-diol + NAD+ (R06782, EC 1.14.12.19). Catalysed by 3-phenylpropionate/trans-cinnamate dioxygenase ferredoxin reductase component: thcD.
  1-Hydroxymethylnaphthalene => 1-Naphthaldehyde. 1-Hydroxymethylnaphthalene + NAD+ <=> 1-Naphthaldehyde + NADH + H+ (R06917, EC 1.1.1.1). Catalysed by S-(hydroxymethyl)glutathione dehydrogenase / alcohol dehydrogenase: flhA_2 (DSM104635_00509), flhA_3 (DSM104635_03612); alcohol dehydrogenase, propanol-preferring: DSM104635_01453.
  (2-Naphthyl)methanol => 2-Naphthaldehyde. (2-Naphthyl)methanol + NAD+ <=> 2-Naphthaldehyde + NADH + H+ (R06927, EC 1.1.1.1). Catalysed by S-(hydroxymethyl)glutathione dehydrogenase / alcohol dehydrogenase: flhA_2, flhA_3; alcohol dehydrogenase, propanol-preferring: DSM104635_01453.

Name of this pathway: Degradation of aromatic compounds - Terricaulis silvestris
KEGG pathway tsv01220
Class: Pathway map

Microorganisms are known to be capable of degrading diverse chemical substances including man-made chemicals in the environment that are mostly aromatic compounds. This diagram illustrates combination patterns of reaction modules for biodegradation of aromatic compounds, consisting of three main types of ring dihydroxylation modules, followed by meta- or ortho-cleavage modules, together with an optional preprocessing module for converting methyl group to carboxyl group on the aromatic ring.
